1018 (emmaatlls/git_repository_emma): Lysine metabolism
Organism: an organism or community that the file does not name
13 reactions and 12 genes.
The model file names no subsystems; reactions are grouped by the subsystem or pathway that their identifiers have in BiGG, VMH, KEGG or MetaCyc, so a group may be only a fragment of its pathway.

1. D Amino acid dehydrogenase (DLYSAD)
   Flavin adenine dinucleotide oxidized + H2O + D-Lysine → 6-Amino-2-oxohexanoate + Flavin adenine dinucleotide reduced + Ammonium  (cytosol)
   Genes: ALHEKM_03081 or ALHEKM_03099 or ALHEKM_03158

2. PPD2CSPp spontaneous cyclization reaction (AOXHEXCYCL)
   6-Amino-2-oxohexanoate → Delta1-Piperideine-2-carboxylate + H2O  (cytosol)
   Genes: none (spontaneous)
   Rhea 31067, 31068; KEGG R04175; MetaNetX MNXR95853

3. L PipecolateNADP 2 oxidoreductase (1PPDCRc), EC 1.5.1.1, 1.5.1.21, 1.5.1.25
   Delta1-Piperideine-2-carboxylate + H+ + Nicotinamide adenine dinucleotide phosphate - reduced → L-pipecolic acid; piperidine-2-carboxylic acid + Nicotinamide adenine dinucleotide phosphate  (cytosol)
   Rhea 12524, 12525; KEGG R02203; MetaNetX MNXR94711

4. L Pipecolateoxygen 1 6 oxidoreductase (LPCOXc), EC 1.5.3.7
   L-pipecolic acid; piperidine-2-carboxylic acid + O2 → Hydrogen peroxide + H+ + 2,3,4,5-Tetrahydropyridine-2-carboxylate  (cytosol)
   Genes: ALHEKM_04599
   Rhea 11992, 11993; KEGG R02204; MetaNetX MNXR107370

5. AAPSAS (AADSACYCL), EC 1.2.1.31, 1.4.1.18
   H2O + H+ + 2,3,4,5-Tetrahydropyridine-2-carboxylate ⇌ L 2 Aminoadipate 6 semialdehyde  (cytosol)
   Genes: none (spontaneous)
   Rhea 25121, 25122; KEGG R02317; MetaNetX MNXR107438

6. L-aminoadipate-semialdehyde dehydrogenase (NADH) (AASAD3), EC 1.2.1.31
   L 2 Aminoadipate 6 semialdehyde + H2O + Nicotinamide adenine dinucleotide → L 2 Aminoadipate + 2 H+ + Nicotinamide adenine dinucleotide - reduced  (cytosol)
   Genes: ALHEKM_06941
   Rhea 12308, 12309; KEGG R03102; MetaNetX MNXR95158

7. 2 aminoadipate transaminase (AATA), EC 2.6.1.39
   2 Oxoadipate + L-Glutamate ⇌ L 2 Aminoadipate + 2-Oxoglutarate  (cytosol)
   Genes: ALHEKM_03465 or ALHEKM_06748
   Rhea 12601, 12602; KEGG R01939; MetaNetX MNXR95160

8. 5-aminopentanoate:2-oxoglutarate aminotransferase (APTNAT), EC 2.6.1.48
   5-Aminopentanoate + 2-Oxoglutarate ⇌ L-Glutamate + 5-Oxopentanoate  (cytosol)
   Genes: ALHEKM_02966
   Rhea 10212, 10213; KEGG R02274; MetaNetX MNXR95904

9. Glutarate-semialdehyde:NAD+ oxidoreductase (OXPTNDH), EC 1.2.1.20
   H2O + Nicotinamide adenine dinucleotide + 5-Oxopentanoate ⇌ Glutarate + 2 H+ + Nicotinamide adenine dinucleotide - reduced  (cytosol)
   Genes: ALHEKM_07312
   Rhea 12064, 12065; KEGG R02401; MetaNetX MNXR102248

10. Glutarate hydroxylase (GLUTARH)
   2-Oxoglutarate + Glutarate + O2 → (S)-2-Hydroxyglutarate + CO2 + Succinate  (cytosol)

11. 2 Oxoadipatelipoamde 2 oxidoreductase decarboxylating and acceptor succinylating (OXOADLR), EC 1.2.4.2
   2 Oxoadipate + H+ + Lipoamide → S-Glutaryldihydrolipoamide + CO2  (cytosol)
   Genes: ALHEKM_04064
   MetaNetX MNXR102246

12. Glutaryl CoAdihydrolipoamide S succinyltransferase (GLCOASYNT), EC 2.3.1.61
   S-Glutaryldihydrolipoamide + Coenzyme A ⇌ Dihydrolipoamide + Glutaryl-CoA mitochondria  (cytosol)
   Genes: ALHEKM_04064 or ALHEKM_04065
   MetaNetX MNXR100213

13. Glutaryl-CoA dehydrogenase (citosol) (GLUTCOADHc), EC 1.3.8.6, 1.3.99.7
   Flavin adenine dinucleotide oxidized + Glutaryl-CoA mitochondria + H+ → Crotonoyl-CoA + CO2 + Flavin adenine dinucleotide reduced  (cytosol)
   Genes: ALHEKM_06761
   Rhea 13389, 13390; KEGG R02487; MetaNetX MNXR100293

Genes: ALHEKM_06941, ALHEKM_03465, ALHEKM_06748, ALHEKM_02966, ALHEKM_03081, ALHEKM_03099, ALHEKM_03158, ALHEKM_04064, ALHEKM_04065, ALHEKM_06761, ALHEKM_04599, ALHEKM_07312